Fatty acid biosynthesis in Actinomyces graevenitzii
Subsystem of 55565.562 (emmamglass/ProbioticsAndWomensHealth), a genome-scale metabolic model of Actinomyces graevenitzii. It holds 34 reactions and 7 genes.
The model file names no subsystems; reactions are grouped by the subsystem or pathway that their identifiers have in BiGG, VMH, KEGG or MetaCyc, so a group may be only a fragment of its pathway.
The model names genes by KEGG entries, such as asla:NCTC11923_01676. These are probably homologs, not this organism's own genes.

- R-3-hydroxypalmitoyl-acyl-carrierprotein- + NADP + 2 H+ <-> NADPH + 3-oxohexadecanoyl-acp in the cytosol. (3R)-3-Hydroxypalmitoyl-[acyl-carrier-protein]:NADP+ oxidoreductase (EC 1.1.1.100, 2.3.1.85, 2.3.1.86), encoded by asla:NCTC11923_01676 or dwd:DSCW_59060 or avc:NCTC10951_00774.
- Myristoyl-ACP + Malonyl-acyl-carrierprotein- <-> 3-oxohexadecanoyl-acp + CO2 + ACP in the cytosol. 3-oxoacyl-[acyl-carrier-protein] synthase (EC 2.3.1.179, 2.3.1.180, 2.3.1.41), encoded by air:NCTC12972_00703 or avc:NCTC10951_00774.
- Butyryl-ACP + Malonyl-acyl-carrierprotein- <-> 3-Oxohexanoyl-[acp] + ACP + CO2 in the cytosol. 3-oxo-hexanoyl-[acyl-carrier protein] synthase (EC 2.3.1.179, 2.3.1.180, 2.3.1.41), encoded by air:NCTC12972_00703 or avc:NCTC10951_00774.
- D-3-Hydroxyhexanoyl-[acp] + NADP <-> NADPH + 3-Oxohexanoyl-[acp] in the cytosol. 3-Hydroxyhexanoyl-[Acyl-Carrier Protein] Reductase (EC 1.1.1.100, 2.3.1.85, 2.3.1.86), encoded by asla:NCTC11923_01676 or dwd:DSCW_59060 or avc:NCTC10951_00774.
- Octanoyl-ACP + Malonyl-acyl-carrierprotein- <-> 3-oxodecanoyl-acp + CO2 + ACP in the cytosol. 3-oxo-decanoyl-[acyl-carrier protein] synthase (EC 2.3.1.179, 2.3.1.180, 2.3.1.41), encoded by air:NCTC12972_00703 or avc:NCTC10951_00774.
- (R)-3-Hydroxydecanoyl-[acyl-carrier protein] + NADP <-> NADPH + H+ + 3-oxodecanoyl-acp in the cytosol. (3R)-3-Hydroxydecanoyl-[acyl-carrier-protein]:NADP+ oxidoreductase (EC 1.1.1.100, 2.3.1.85, 2.3.1.86), encoded by asla:NCTC11923_01676 or dwd:DSCW_59060 or avc:NCTC10951_00774.
- Dodecanoyl-ACP + Malonyl-acyl-carrierprotein- <-> 3-oxotetradecanoyl-acp + CO2 + ACP in the cytosol. Beta-Ketoacyl-Acp Synthetase (EC 2.3.1.179, 2.3.1.180, 2.3.1.41), encoded by air:NCTC12972_00703 or avc:NCTC10951_00774.
- HMA + NADP <-> NADPH + 3-oxotetradecanoyl-acp in the cytosol. 3-Oxo-Meristoyl-[Acyl-Carrier Protein] Reductase (EC 1.1.1.100, 2.3.1.85, 2.3.1.86), encoded by asla:NCTC11923_01676 or dwd:DSCW_59060 or avc:NCTC10951_00774.
- Hexanoyl-ACP + H+ + Malonyl-acyl-carrierprotein- <-> 3-oxooctanoyl-acp + CO2 + ACP in the cytosol. 3-oxo-octanoyl-[acyl-carrier protein] synthase (EC 2.3.1.179, 2.3.1.180, 2.3.1.41), encoded by air:NCTC12972_00703 or avc:NCTC10951_00774.
- (R)-3-Hydroxyoctanoyl-[acyl-carrier protein] + NADP <-> NADPH + H+ + 3-oxooctanoyl-acp in the cytosol. (3R)-3-Hydroxyoctanoyl-[acyl-carrier-protein]:NADP+ oxidoreductase (EC 1.1.1.100, 2.3.1.85, 2.3.1.86), encoded by asla:NCTC11923_01676 or dwd:DSCW_59060 or avc:NCTC10951_00774.
- Acetyl-ACP + Malonyl-acyl-carrierprotein- <-> Acetoacetyl-ACP + CO2 + ACP in the cytosol. Acetoacetyl-[Acyl-Carrier Protein] Synthase (EC 2.3.1.179, 2.3.1.180, 2.3.1.41), encoded by air:NCTC12972_00703 or avc:NCTC10951_00774.
- (R)-3-Hydroxybutanoyl-[acyl-carrier protein] + NADP <-> NADPH + Acetoacetyl-ACP in the cytosol. (3R)-3-Hydroxybutanoyl-[acyl-carrier protein]:NADP+ oxidoreductase (EC 1.1.1.100, 2.3.1.85, 2.3.1.86), encoded by asla:NCTC11923_01676 or dwd:DSCW_59060 or avc:NCTC10951_00774.
- Decanoyl-ACP + Malonyl-acyl-carrierprotein- <-> 3-oxododecanoyl-acp + CO2 + ACP in the cytosol. 3-oxo-dodecanoyl-[acyl-carrier protein] synthase (EC 2.3.1.179, 2.3.1.180, 2.3.1.41), encoded by air:NCTC12972_00703 or avc:NCTC10951_00774.
- D-3-Hydroxydodecanoyl-[acp] + NADP <-> NADPH + 3-oxododecanoyl-acp in the cytosol. 3-Oxo-Dodecanoyl-[Acyl-Carrier Protein] Reductase (EC 1.1.1.100, 2.3.1.85, 2.3.1.86), encoded by asla:NCTC11923_01676 or dwd:DSCW_59060 or avc:NCTC10951_00774.
- hexadecanoyl-acp + H+ + Malonyl-acyl-carrierprotein- <-> 3-Oxostearoyl-[acp] + CO2 + ACP in the cytosol. 3-Oxoacyl-[Acyl-Carrier-Protein] Synthase Homolog (EC 2.3.1.-, 2.3.1.179, 2.3.1.41), encoded by air:NCTC12972_00703 or avc:NCTC10951_00774.
- H+ + Malonyl-CoA + ACP <-> CoA + Malonyl-acyl-carrierprotein- in the cytosol. FabD (EC 2.3.1.39, 2.3.1.85, 2.3.1.86), encoded by avc:NCTC10951_00774.
- Acetyl-CoA + ACP <-> CoA + Acetyl-ACP in the cytosol. 3-oxoacyl-[acyl-carrier-protein] synthase III, beta-ketoacyl-ACP synthase III / 3-ketoacyl-acyl carrier protein synthase III (KAS III) (EC 2.3.1.179, 2.3.1.180, 2.3.1.38), encoded by avc:NCTC10951_00774.
- H2O + hexadecanoyl-acp <-> Palmitate + ACP in the cytosol. Oleoyl-[Acyl-Carrier-Protein] Hydrolase (EC 2.3.1.85, 3.1.2.14), no gene assigned.
- Palmitate + ATP + CoA -> Palmitoyl-CoA + PPi + AMP + H+ in the cytosol. Acyl-Coenzyme A Ligase (EC 6.2.1.3), encoded by asla:NCTC11923_02345 or actz:CWT12_07845.
- ATP + Acetyl-CoA + H2CO3 -> Malonyl-CoA + ADP + Phosphate + H+ in the cytosol. ACCOACr (EC 6.4.1.2), encoded by avc:NCTC10951_00772.
- NAD + Dodecanoyl-ACP <-> (2E)-Dodecenoyl-[acp] + NADH + 2 H+ in the cytosol. Trans Dodec-2-Enoyl-[Acp] Reductase (EC 1.3.1.9, 2.3.1.86), encoded by avc:NCTC10951_00774.
- D-3-Hydroxydodecanoyl-[acp] <-> H2O + (2E)-Dodecenoyl-[acp] in the cytosol. Fatty-Acid Synthase (EC 2.3.1.85, 2.3.1.86, 4.2.1.58), encoded by avc:NCTC10951_00774.
- NAD + Decanoyl-ACP <-> (2E)-Decenoyl-[acp] + NADH + 2 H+ in the cytosol. 2enoyl-acp reductase (c10:0) (EC 1.3.1.9, 2.3.1.86), encoded by avc:NCTC10951_00774.
- (R)-3-Hydroxydecanoyl-[acyl-carrier protein] <-> H2O + H+ + (2E)-Decenoyl-[acp] in the cytosol. Fatty-Acid Synthase (EC 2.3.1.85, 2.3.1.86, 4.2.1.58), encoded by avc:NCTC10951_00774.
- (R)-3-Hydroxyoctanoyl-[acyl-carrier protein] <-> (2E)-Octenoyl-[acp] + H2O in the cytosol. Fatty-Acid Synthase (EC 2.3.1.85, 2.3.1.86, 4.2.1.58), encoded by avc:NCTC10951_00774.
- NAD + Octanoyl-ACP <-> NADH + H+ + (2E)-Octenoyl-[acp] in the cytosol. Trans Oct-2-Enoyl-[Acp] Reductase (EC 1.3.1.9, 2.3.1.86), encoded by avc:NCTC10951_00774.
- HMA <-> (2E)-Tetradecenoyl-[acp] + H2O in the cytosol. Fatty-Acid Synthase (EC 2.3.1.85, 2.3.1.86, 4.2.1.59), encoded by avc:NCTC10951_00774.
- NAD + Myristoyl-ACP <-> NADH + 2 H+ + (2E)-Tetradecenoyl-[acp] in the cytosol. C-acyltransferase(decarboxylating, oxoacyl- and enoyl-reducing) (EC 1.3.1.9, 2.3.1.86), encoded by avc:NCTC10951_00774.
- NAD + hexadecanoyl-acp <-> (2E)-Hexadecenoyl-[acp] + NADH + H+ in the cytosol. 2enoyl-acp reductase (c16:0) (EC 1.3.1.9, 2.3.1.86), encoded by avc:NCTC10951_00774.
- 2 H+ + R-3-hydroxypalmitoyl-acyl-carrierprotein- <-> H2O + (2E)-Hexadecenoyl-[acp] in the cytosol. Fatty-Acid Synthase (EC 2.3.1.85, 2.3.1.86, 4.2.1.61), encoded by avc:NCTC10951_00774.
- NAD + Hexanoyl-ACP <-> (2E)-Hexenoyl-[acp] + NADH + H+ in the cytosol. Trans Hex-2-Enoyl-[Acp]-Reductase (EC 1.3.1.9, 2.3.1.86), encoded by avc:NCTC10951_00774.
- D-3-Hydroxyhexanoyl-[acp] <-> H2O + (2E)-Hexenoyl-[acp] in the cytosol. Fatty-Acid Synthase (EC 2.3.1.85, 2.3.1.86, 4.2.1.58), encoded by avc:NCTC10951_00774.
- NAD + Butyryl-ACP <-> But-2-enoyl-[acyl-carrier protein] + NADH + 2 H+ in the cytosol. 2enoyl-acp reductase (c4:0) (EC 1.3.1.9, 2.3.1.86), encoded by avc:NCTC10951_00774.
- (R)-3-Hydroxybutanoyl-[acyl-carrier protein] <-> H2O + But-2-enoyl-[acyl-carrier protein] in the cytosol. Crotonoyl-[Acyl-Carrier-Protein] Hydratase (EC 4.2.1.58), encoded by avc:NCTC10951_00774.